Drug metabolism in Cutibacterium acnes HL013PA1
Subsystem of AGORA2 Cutibacterium acnes HL013PA1, a genome-scale metabolic model of Cutibacterium acnes HL013PA1, version 2.01. It holds 171 reactions and 2 genes.

1. 1-hydroxy S-ibuprofen beta-glucuronidase (1HIBUP_S_GLCAASE)
   1-hydroxy S-ibuprofen-glucuronide + H2O -> 1-hydroxy S-ibuprofen + D-glucuronate + H+  (cytosol)
   Genes: 765069.3.628_56.peg

2. 1-OH-midazolam-glucuronide beta-glucuronidase (1HMDGLUC_GLCAASE)
   1-OH-midazolam-glucuronide + H2O -> 1-OH-midazolam + D-glucuronate  (cytosol)
   Genes: 765069.3.628_56.peg

3. 2-hydroxy-atorvastatin-acyl-glucuronide beta-glucuronidase (2HATVACIDGLUC_GLCAASE)
   2-hydroxy-atorvastatin-acyl-glucuronide + H2O -> 2-hydroxy-atorvastatin-acid / ortho-hydroxy-atorvastatin acid + D-glucuronate + H+  (cytosol)
   Genes: 765069.3.628_56.peg

4. 2-hydroxy-atorvastatin-lactone-glucuronide beta-glucuronidase (2HATVLACGLUC_GLCAASE)
   2-hydroxy-atorvastatin-lactone-glucuronide + H2O -> 2-hydroxy-atorvastatin-lactone / ortho-hydroxy-atorvastatin lactone + D-glucuronate  (cytosol)
   Genes: 765069.3.628_56.peg

5. 2-hydroxy-S-ibuprofen beta-glucuronidase (2HIBUP_S_GLCAASE)
   2-hydroxy S-ibuprofen-glucuronide + H2O -> 2-hydroxy-S-ibuprofen + D-glucuronate + H+  (cytosol)
   Genes: 765069.3.628_56.peg

6. 2-Hydroxy Carbamazepine Glucuronide beta-glucuronidase (2OH_CBZ_GLC_GLCAASE)
   2-Hydroxy Carbamazepine Glucuronide + H2O -> 2-Hydroxycarbamazepine + D-glucuronate  (cytosol)
   Genes: 765069.3.628_56.peg

7. 2-Hydroxymetronidazole Glucuronide beta-glucuronidase (2OH_MTZ_GLC_GLCAASE)
   2-Hydroxymetronidazole Glucuronide + H2O -> 2-Hydroxymetronidazole + D-glucuronate  (cytosol)
   Genes: 765069.3.628_56.peg

8. 3-hydroxy S-ibuprofen beta-glucuronidase (3HIBUP_S_GLCAASE)
   3-hydroxy S-ibuprofen-glucuronide + H2O -> 3-hydroxy S-ibuprofen + D-glucuronate + H+  (cytosol)
   Genes: 765069.3.628_56.peg

9. 3-Hydroxy Carbamazepine Glucuronide beta-glucuronidase (3OH_CBZ_GLC_GLCAASE)
   3-Hydroxy Carbamazepine Glucuronide + H2O -> 3-Hydroxycarbamazepine + D-glucuronate  (cytosol)
   Genes: 765069.3.628_56.peg

10. 3-Hydroxydesloratadine Glucuronide beta-glucuronidase (3OH_DLOR_GLC_GLCAASE)
   3-Hydroxydesloratadine Glucuronide + H2O -> 3-Hydroxydesloratadine + D-glucuronate  (cytosol)
   Genes: 765069.3.628_56.peg

11. 3-Hydroxy N-Desethylamiodarone Glucuronide (3-Hydroxy_MDEA_Glc) (M15) beta-glucuronidase (3OH_MDEA_GLC_GLCAASE)
   3-Hydroxy N-Desethylamiodarone Glucuronide (3-Hydroxy_MDEA_Glc) (M15) + H2O -> 3-Hydroxy N-Desethylamiodarone (3-Hydroxy_MDEA) (M8) + D-glucuronate  (cytosol)
   Genes: 765069.3.628_56.peg

12. 3-Hydroxymorphinan O-Glucuronide beta-glucuronidase (3OH_MXN_GLC_GLCAASE)
   3-Hydroxymorphinan O-Glucuronide + H2O -> 3-Hydroxymorphinan + D-glucuronate  (cytosol)
   Genes: 765069.3.628_56.peg

13. 4-Dehydroxytempol 1-O-Glucuronide beta-glucuronidase (4DH_TPNO_1GLC_GLCAASE)
   4-Dehydroxytempol 1-O-Glucuronide + H2O -> 4-Dehydroxytempol + D-glucuronate + H+  (cytosol)
   Genes: 765069.3.628_56.peg

14. 4-OH-midazolam-glucuronide beta-glucuronidase (4HMDGLUC_GLCAASE)
   4-OH-midazolam-glucuronide + H2O -> 4-OH-midazolam + D-glucuronate  (cytosol)
   Genes: 765069.3.628_56.peg

15. 4-Hydroxydiclofenac Glucuronide beta-glucuronidase (4OH_DCF_GLC_GLCAASE)
   4-Hydroxydiclofenac Glucuronide + H2O -> 4-Hydroxydiclofenac + D-glucuronate + H+  (cytosol)
   Genes: 765069.3.628_56.peg

16. 4-Hydroxybenzyl Ketoprofen Glucuronide beta-glucuronidase (4OH_KP_GLC_GLCAASE)
   4-Hydroxybenzyl Ketoprofen Glucuronide + H2O -> 4-Hydroxybenzyl Ketoprofen + D-glucuronate + H+  (cytosol)
   Genes: 765069.3.628_56.peg

17. 4-Hydroxy Levamisole Glucuronide beta-glucuronidase (4OH_LEVOLE_GLC_GLCAASE)
   4-Hydroxy Levamisole Glucuronide + H2O -> 4-Hydroxy Levamisole (M1) + D-glucuronate  (cytosol)
   Genes: 765069.3.628_56.peg

18. 4-Hydroxymethamphetamine Glucuronide beta-glucuronidase (4OH_METH_GLC_GLCAASE)
   4-Hydroxymethamphetamine Glucuronide + H2O -> 4-Hydroxymethamphetamine + D-glucuronate + H+  (cytosol)
   Genes: 765069.3.628_56.peg

19. 4-Hydroxypropranolol Glucuronide beta-glucuronidase (4OH_PROPL_GLC_GLCAASE)
   4-Hydroxypropranolol Glucuronide + H2O -> 4-Hydroxypropanolol + D-glucuronate  (cytosol)
   Genes: 765069.3.628_56.peg

20. 4-Hydroxy Triazolam Glucuronide beta-glucuronidase (4OH_TRZ_GLC_GLCAASE)
   4-Hydroxy Triazolam Glucuronide + H2O -> 4-Hydroxytriazolam + D-glucuronate  (cytosol)
   Genes: 765069.3.628_56.peg

21. 4-Hydroxyvoriconazole Glucuronide beta-glucuronidase (4OH_VCZ_GLC_GLCAASE)
   4-Hydroxyvoriconazole Glucuronide + H2O -> 4-Hydroxyvoriconazole + D-glucuronate + H+  (cytosol)
   Genes: 765069.3.628_56.peg

22. 5-hydroxy-fluvastatin-glucuronide beta-glucuronidase (5OHFVSGLU_GLCAASE)
   5-hydroxy-fluvastatin-glucuronide + H2O -> 5-hydroxy-fluvastatin + D-glucuronate  (cytosol)
   Genes: 765069.3.628_56.peg

23. 5-Hydroxy-Sulfapyridine-O-Glucuronide beta-glucuronidase (5OH_SULFP_GLC_GLCAASE)
   5-Hydroxy-Sulfapyridine-O-Glucuronide + H2O -> 5-Hydroxy-Sulfapyridine + D-glucuronate + H+  (cytosol)
   Genes: 765069.3.628_56.peg

24. 6-beta-OH-gliclazide-glucuronide beta-glucuronidase (6BHGLZGLC_GLCAASE)
   6-beta-OH-gliclazide-glucuronide + H2O -> 6-beta-OH-gliclazide + D-glucuronate  (cytosol)
   Genes: 765069.3.628_56.peg

25. 6-hydroxy-fluvastatin-glucuronide beta-glucuronidase (6OHFVSGLU_GLCAASE)
   6-hydroxy-fluvastatin-glucuronide + H2O -> 6-hydroxy-fluvastatin + D-glucuronate  (cytosol)
   Genes: 765069.3.628_56.peg

26. 7-beta-OH-gliclazide beta-glucuronidase (7BHGLZ_GLCAASE)
   7-beta-OH-gliclazide-glucuronide + H2O -> 7-beta-OH-gliclazide + D-glucuronate  (cytosol)
   Genes: 765069.3.628_56.peg

27. 7-hydroxy-Efavirenz Glucuronide beta-glucuronidase (7OH_EFV_GLC_GLCAASE)
   7-hydroxy-Efavirenz Glucuronide + H2O -> 7-hydroxy-Efavirenz + D-glucuronate + H+  (cytosol)
   Genes: 765069.3.628_56.peg

28. 8 14-Dihydroxyefavirenz Glucuronide beta-glucuronidase (814DIOH_EFV_GLC_GLCAASE)
   8,14-Dihydroxyefavirenz Glucuronide + H2O -> 8,14-Dihydroxyefavirenz + D-glucuronate + H+  (cytosol)
   Genes: 765069.3.628_56.peg

29. 8-hydroxy-Efavirenz Glucuronide beta-glucuronidase (8OH_EFV_GLC_GLCAASE)
   8-hydroxy-Efavirenz Glucuronide + H2O -> 8-hydroxy-Efavirenz + D-glucuronate + H+  (cytosol)
   Genes: 765069.3.628_56.peg

30. Acetaminophen glucuronide beta-glucuronidase (ACMPGLU_GLCAASE)
   Acetaminophen glucuronide + H2O -> acetaminophen/ paracetamol + D-glucuronate  (cytosol)
   Genes: 765069.3.628_56.peg

31. Acetaminophen Glucuronide beta-glucuronidase (ACMP_GLC_GLCAASE)
   Acetaminophen Glucuronide + H2O -> acetaminophen/ paracetamol + D-glucuronate  (cytosol)
   Genes: 765069.3.628_56.peg

32. Acetyl 4-Aminobenzoylglycine Glucuronide beta-glucuronidase (AC_AMN_B_GLY_GLC_GLCAASE)
   Acetyl 4-Aminobenzoylglycine Glucuronide + H2O -> Acetyl 4-Aminobenzoylglycine + D-glucuronate  (cytosol)
   Genes: 765069.3.628_56.peg

33. 4-Hydroxyalprazolam Glucuronide beta-glucuronidase (ALPZ_4OH_GLC_GLCAASE)
   4-Hydroxyalprazolam Glucuronide + H2O -> 4-Hydroxyalprazolam + D-glucuronate  (cytosol)
   Genes: 765069.3.628_56.peg

34. Alpha-Hydroxyalprazolam Glucuronide beta-glucuronidase (ALPZ_AOH_GLC_GLCAASE)
   Alpha-Hydroxyalprazolam Glucuronide + H2O -> Alpha-Hydroxyalprazolam + D-glucuronate  (cytosol)
   Genes: 765069.3.628_56.peg

35. Desmethylalfentanil Glucuronide (AM14 Glucuronide) beta-glucuronidase (AM14_GLC_GLCAASE)
   Desmethylalfentanil Glucuronide (AM14 Glucuronide) + H2O -> Desmethylalfentanil (AM14) + D-glucuronate + H+  (cytosol)
   Genes: 765069.3.628_56.peg

36. AM1c-glucuronide (cyclosporine) beta-glucuronidase (AM1CGLC_GLCAASE)
   AM1c-glucuronide (cyclosporine) + H2O -> AM1c (cyclosporine) + D-glucuronate  (cytosol)
   Genes: 765069.3.628_56.peg

37. N-(4-Hydroxyphenyl)Propanamide Glucuronide (AM5 Glucuronide) beta-glucuronidase (AM5_GLC_GLCAASE)
   N-(4-Hydroxyphenyl)Propanamide Glucuronide (AM5 Glucuronide) + H2O -> N-(4-Hydroxyphenyl)Propanamide (AM5) + D-glucuronate + H+  (cytosol)
   Genes: 765069.3.628_56.peg

38. Desmethylnoralfentanil Glucuronide (AM6 Glucuronide) beta-glucuronidase (AM6_GLC_GLCAASE)
   Desmethylnoralfentanil Glucuronide (AM6 Glucuronide) + H2O -> Desmethylnoralfentanil (AM6) + D-glucuronate + H+  (cytosol)
   Genes: 765069.3.628_56.peg

39. Carboxylamiodarone Glucuronide (M19) beta-glucuronidase (AMIO_C_GLC_GLCAASE)
   Carboxylamiodarone Glucuronide (M19) + H2O -> Carboxylamiodarone (M12) + D-glucuronate + H+  (cytosol)
   Genes: 765069.3.628_56.peg

40. Amiodarone Glucuronide (M16) beta-glucuronidase (AMIO_GLC_GLCAASE)
   Amiodarone Glucuronide (M16) + H2O -> Amiodarone + D-glucuronate + H+  (cytosol)
   Genes: 765069.3.628_56.peg

41. Amantadine M6 Glucuronide beta-glucuronidase (AMNTD_M6_GLC_GLCAASE)
   Amantadine M6 Glucuronide + H2O -> Oxidation Product Of M3 M6 + D-glucuronate  (cytosol)
   Genes: 765069.3.628_56.peg

42. 4-Aminobenzoylglycine Glucuronide beta-glucuronidase (AMN_B_GLY_GLC_GLCAASE)
   4-Aminobenzoylglycine Glucuronide + H2O -> 4-Aminobenzoylglycine + D-glucuronate  (cytosol)
   Genes: 765069.3.628_56.peg

43. atorvastatin-acyl-glucuronide / G2 beta-glucuronidase (ATVACYLGLUC_GLCAASE)
   atorvastatin-acyl-glucuronide / G2 -> atorvastatin-lactone + D-glucuronate  (cytosol)
   Genes: 765069.3.628_56.peg

44. atorvastatin-ether-glucuronide -G1 beta-glucuronidase (ATVETHGLUC_GLCAASE)
   atorvastatin-ether-glucuronide -G1 + 2 H2O -> atorvastatin-acid + 2 D-glucuronate  (cytosol)
   Genes: 765069.3.628_56.peg

45. atorvastatin-lactone-ether-glucuronide / G3 beta-glucuronidase (ATVLACGLUC_GLCAASE)
   atorvastatin-lactone-ether-glucuronide / G3 + H2O -> atorvastatin-lactone + D-glucuronate  (cytosol)
   Genes: 765069.3.628_56.peg

46. Bis-(P-Hydroxy-Phenyl)-Pyridyl-2-Methane Glucuronide beta-glucuronidase (BHPM_GLC_GLCAASE)
   Bis-(P-Hydroxy-Phenyl)-Pyridyl-2-Methane Glucuronide + H2O -> (Bis-(P-Hydroxyphenyl)-Pyridyl-2-Methane + D-glucuronate + H+  (cytosol)
   Genes: 765069.3.628_56.peg

47. BILR M10 beta-glucuronidase (BILR_M10_GLCAASE)
   BILR M10 + H2O -> BILR 355 + D-glucuronate + H+  (cytosol)
   Genes: 765069.3.628_56.peg

48. BILR M12 beta-glucuronidase (BILR_M12_GLCAASE)
   BILR M12 + H2O -> BILR M7 + D-glucuronate + H+  (cytosol)
   Genes: 765069.3.628_56.peg

49. BILR M15 beta-glucuronidase (BILR_M15_GLCAASE)
   BILR M15 + H2O -> BILR M14 + D-glucuronate + H+  (cytosol)
   Genes: 765069.3.628_56.peg

50. BILR M16 beta-glucuronidase (BILR_M16_GLCAASE)
   BILR M16 + H2O -> BILR 355 + D-glucuronate + H+  (cytosol)
   Genes: 765069.3.628_56.peg

51. Bosentan Glucuronide beta-glucuronidase (BSN_GLC_GLCAASE)
   Bosentan Glucuronide + H2O -> Bosentan + D-glucuronate + H+  (cytosol)
   Genes: 765069.3.628_56.peg

52. Benzoic Acid Glucuronide beta-glucuronidase (BZ_GLC_GLCAASE)
   Benzoic Acid Glucuronide + H2O -> benzoate + D-glucuronate + H+  (cytosol)
   Genes: 765069.3.628_56.peg

53. S-carboxy ibuprofen beta-glucuronidase (CARIBUP_S_GLCAASE)
   S-carboxy ibuprofen glucuronide + H2O -> S-carboxy ibuprofen + D-glucuronate + H+  (cytosol)
   Genes: 765069.3.628_56.peg

54. Carbamazepine Glucuronide beta-glucuronidase (CBZ_GLC_GLCAASE)
   Carbamazepine Glucuronide + H2O -> Carbamazepine + D-glucuronate  (cytosol)
   Genes: 765069.3.628_56.peg

55. CD6168 Glucuronide beta-glucuronidase (CD6168_GLC_GLCAASE)
   CD6168 Glucuronide + H2O -> CD6168 + D-glucuronate + 2 H+  (cytosol)
   Genes: 765069.3.628_56.peg

56. Chloramphenicol 3-Glucuronide beta-glucuronidase (CHLPHNCL_GLC_GLCAASE)
   Chloramphenicol 3-Glucuronide + H2O -> Chloramphenicol + D-glucuronate  (cytosol)
   Genes: 765069.3.628_56.peg

57. Carboxycelecoxib Glucuronide beta-glucuronidase (CLCXB_C_GLC_GLCAASE)
   Carboxycelecoxib Glucuronide + H2O -> Carboxycelecoxib + D-glucuronate + H+  (cytosol)
   Genes: 765069.3.628_56.peg

58. Celecoxib Glucuronide beta-glucuronidase (CLCXB_GLC_GLCAASE)
   Celecoxib Glucuronide + H2O -> Celecoxib + D-glucuronate  (cytosol)
   Genes: 765069.3.628_56.peg

59. Clopidogrel Acyl-Beta-D-Glucuronide beta-glucuronidase (CLOBI_GLC_GLCAASE)
   Clopidogrel Acyl-Beta-D-Glucuronide + H2O -> Clopidogrel Carboxylic Acid + D-glucuronate  (cytosol)
   Genes: 765069.3.628_56.peg

60. cerivastatin-M1-glucuronide beta-glucuronidase (CVM1GLUC_GLCAASE)
   cerivastatin-M1-glucuronide + H2O -> cerivastatin-M1 + D-glucuronate  (cytosol)
   Genes: 765069.3.628_56.peg

61. cerivastatin-M23-glucuronide beta-glucuronidase (CVM23GLUC_GLCAASE)
   cerivastatin-M23-glucuronide + H2O -> cerivastatin-M23 + D-glucuronate  (cytosol)
   Genes: 765069.3.628_56.peg

62. Deaminated Amiodarone Glucuronide (M14) beta-glucuronidase (DAA_GLC_GLCAASE)
   Deaminated Amiodarone Glucuronide (M14) + H2O -> Deaminated Amiodarone (M5) + D-glucuronate  (cytosol)
   Genes: 765069.3.628_56.peg

63. Diclofenac Acyl Glucuronide beta-glucuronidase (DCF_GLC_GLCAASE)
   Diclofenac Acyl Glucuronide + H2O -> Diclofenac + D-glucuronate + H+  (cytosol)
   Genes: 765069.3.628_56.peg

64. Di-N-Desethylamiodarone Glucuronide Conjugate (DDEA_Glc) beta-glucuronidase (DDEA_GLC_GLCAASE)
   Di-N-Desethylamiodarone Glucuronide Conjugate (DDEA_Glc) + H2O -> Di-N-Desethylamiodarone (DDEA) + D-glucuronate  (cytosol)
   Genes: 765069.3.628_56.peg

65. Desmethylastemozole Glucuronide beta-glucuronidase (DES_ASTZL_GLC_GLCAASE)
   Desmethylastemozole Glucuronide + H2O -> Desmethylastemizole + D-glucuronate  (cytosol)
   Genes: 765069.3.628_56.peg

66. Cytidine Deaminase (Gemcitabine) (DFDCYTDD)
   Gemcitabine + H2O + H+ -> 2,2-Difluorodeoxyuridine + Ammonium  (cytosol)
   Genes: 765069.3.2232.peg

67. Digoxin 16-Glucuronide beta-glucuronidase (DIGOXIN_GLC_GLCAASE)
   Digoxin 16-Glucuronide + H2O -> Digoxin + D-glucuronate + H+  (cytosol)
   Genes: 765069.3.628_56.peg

68. Deleobuvir Glucuronide beta-glucuronidase (DLB_GLC_GLCAASE)
   Deleobuvir Glucuronide + H2O -> Deleobuvir + D-glucuronate + 2 H+  (cytosol)
   Genes: 765069.3.628_56.peg

69. Donepezil Metabolite M11 beta-glucuronidase (DNPZ_M11_GLCAASE)
   Donepezil Metabolite M11 + H2O -> 6-O-Desmethyldonepezil + D-glucuronate  (cytosol)
   Genes: 765069.3.628_56.peg

70. Donepezil Metabolite M12 beta-glucuronidase (DNPZ_M12_GLCAASE)
   Donepezil Metabolite M12 + H2O -> 5-O-Desmethyl Donepezil + D-glucuronate  (cytosol)
   Genes: 765069.3.628_56.peg

71. Donepezil Metabolite M13 beta-glucuronidase (DNPZ_M13_GLCAASE)
   Donepezil Metabolite M13 + H2O -> Donepezil Metabolite M9 + D-glucuronate  (cytosol)
   Genes: 765069.3.628_56.peg

72. Donepezil Metabolite M14 beta-glucuronidase (DNPZ_M14_GLCAASE)
   Donepezil Metabolite M14 + H2O -> Donepezil Metabolite M9 + D-glucuronate  (cytosol)
   Genes: 765069.3.628_56.peg

73. Etravarine Dihydroxylated Glucuronide beta-glucuronidase (DOH_ETR_GLC_GLCAASE)
   Etravarine Dihydroxylated Glucuronide + H2O -> Etravarine Dihydroxylated (M4, M5, M6) + D-glucuronate + H+  (cytosol)
   Genes: 765069.3.628_56.peg

74. Dihydroxyvoriconazole Glucuronide beta-glucuronidase (DOH_VCZ_GLC_GLCAASE)
   Dihydroxyvoriconazole Glucuronide + H2O -> Dihydroxyvoriconazole + D-glucuronate + H+  (cytosol)
   Genes: 765069.3.628_56.peg

75. Dextrorphan O-Glucuronide beta-glucuronidase (DXO_GLC_GLCAASE)
   Dextrorphan O-Glucuronide + H2O -> Dextrorphan + D-glucuronate + H+  (cytosol)
   Genes: 765069.3.628_56.peg

76. Efavirenz Glucuronide beta-glucuronidase (EFV_GLC_GLCAASE)
   Efavirenz Glucuronide + H2O -> Efavirenz + D-glucuronate + H+  (cytosol)
   Genes: 765069.3.628_56.peg

77. Eltrombopag Glucuronide (M2) beta-glucuronidase (ELTR_GLC_GLCAASE)
   Eltrombopag Glucuronide (M2) + H2O -> Eltrombopag + D-glucuronate + H+  (cytosol)
   Genes: 765069.3.628_56.peg

78. Eltrombopag M4 (Glucuronide Conjugate) beta-glucuronidase (ELTR_M4_GLCAASE)
   Eltrombopag M4 (Glucuronide Conjugate) + H2O -> D-glucuronate + H+ + Sb_Y (Intermediate Of M4)  (cytosol)
   Genes: 765069.3.628_56.peg

79. Estradiol-17-glucuronide beta-glucuronidase (ESTRADIOLGLC_GLCAASE)
   17beta-estradiol 3-glucosiduronic acid + H2O -> Estradiol c + D-glucuronate + H+  (cytosol)
   Genes: 765069.3.628_56.peg

80. Estriol-16-glucuronide beta-glucuronidase (ESTRIOLGLC_GLCAASE)
   16-Glucuronide-estriol + H2O -> Estriol c + D-glucuronate + H+  (cytosol)
   Genes: 765069.3.628_56.peg

81. Estrone-3-glucuronide beta-glucuronidase (ESTRONEGLC_GLCAASE)
   estrone 3-glucosiduronic acid + H2O -> Estrone cytosol + D-glucuronate + H+  (cytosol)
   Genes: 765069.3.628_56.peg

82. Ezetimibe Glucuronide beta-glucuronidase (EZTMB_GLC_GLCAASE)
   Ezetimibe Glucuronide + H2O -> Ezetimibe + D-glucuronate  (cytosol)
   Genes: 765069.3.628_56.peg

83. fluvstatin-glucuronide beta-glucuronidase (FVSGLUC_GLCAASE)
   fluvstatin-glucuronide + H2O -> fluvastatin + D-glucuronate  (cytosol)
   Genes: 765069.3.628_56.peg

84. des-isopropyl-dihydro-fluvastatin-tetranor-glucuronide beta-glucuronidase (FVSTETGLU_GLCAASE)
   des-isopropyl-dihydro-fluvastatin-tetranor-glucuronide + H2O -> des-isopropyl-dihydro-fluvastatin-tetranor + D-glucuronate  (cytosol)
   Genes: 765069.3.628_56.peg

85. Galantamine Glucuronide beta-glucuronidase (GLTMN_GLC_GLCAASE)
   Galantamine Glucuronide + H2O -> D-glucuronate + Galantamine  (cytosol)
   Genes: 765069.3.628_56.peg

86. Gemfibrozil 1-O-Beta-Glucuronide beta-glucuronidase (GMFL_GLC_GLCAASE)
   Gemfibrozil 1-O-Beta-Glucuronide + H2O -> D-glucuronate + Gemfibrozil + H+  (cytosol)
   Genes: 765069.3.628_56.peg

87. M3 Glucuronide beta-glucuronidase (GMFL_MIII_GLC_GLCAASE)
   M3 Glucuronide + H2O -> D-glucuronate + Gemfibrozil M3 (Benzoic Acid Metabolite) + H+  (cytosol)
   Genes: 765069.3.628_56.peg

88. M2 Glucuronide beta-glucuronidase (GMFL_MII_GLC_GLCAASE)
   M2 Glucuronide + H2O -> D-glucuronate + Gemfibrozil M2 (Benzyl Alcohol Metabolite) + H+  (cytosol)
   Genes: 765069.3.628_56.peg

89. M1 Glucuronide beta-glucuronidase (GMFL_MI_GLC_GLCAASE)
   M1 Glucuronide + H2O -> D-glucuronate + Gemfibrozil M1 (4-Ring Hydroxylated Metabolite) + H+  (cytosol)
   Genes: 765069.3.628_56.peg

90. glucuronide-thiomethyl-acetaminophen conjugate beta-glucuronidase (GTACMP_GLCAASE)
   glucuronide-thiomethyl-acetaminophen conjugate + H2O -> D-glucuronate + thiomethyl-conjugate-acetaminophen  (cytosol)
   Genes: 765069.3.628_56.peg

91. Hesperetin 3 7-Diglucuronide beta-glucuronidase (HST_37_DIGLC_GLCAASE)
   H2O + Hesperetin 3,7-Diglucuronide -> D-glucuronate + Hesperetin 7-O-Glucuronide (Aglycone Of Hesperidin)  (cytosol)
   Genes: 765069.3.628_56.peg

92. Hesperetin 7-O-Glucuronide (Aglycone Of Hesperidin) beta-glucuronidase (HST_7_GLC_GLCAASE)
   H2O + Hesperetin 7-O-Glucuronide (Aglycone Of Hesperidin) -> D-glucuronate + Hesperetin  (cytosol)
   Genes: 765069.3.628_56.peg

93. Hesperetin 3 7-Diglucuronide beta-glucuronidase (HST_37_DIGLC_GLCAASE2)
   H2O + Hesperetin 3,7-Diglucuronide -> D-glucuronate + Hesperetin 3-O-Glucuronide (Aglycone Of Hesperidin)  (cytosol)
   Genes: 765069.3.628_56.peg

94. Hesperetin 3-O-Glucuronide (Aglycone Of Hesperidin) beta-glucuronidase (HST_3_GLC_GLCAASE)
   H2O + Hesperetin 3-O-Glucuronide (Aglycone Of Hesperidin) -> D-glucuronate + Hesperetin  (cytosol)
   Genes: 765069.3.628_56.peg

95. Hesperetin 3-O-Glucuronide 7-Sulfate beta-glucuronidase (HST_3GLC_7S_GLCAASE)
   H2O + Hesperetin 3-O-Glucuronide 7-Sulfate -> D-glucuronate + H+ + Hesperetin 7-O-Sulfate  (cytosol)
   Genes: 765069.3.628_56.peg

96. Hesperetin 7-O-Glucuronide 3-Sulfate beta-glucuronidase (HST_7GLC_3S_GLCAASE)
   H2O + Hesperetin 7-O-Glucuronide 3-Sulfate -> D-glucuronate + H+ + Hesperetin 3-O-Sulfate  (cytosol)
   Genes: 765069.3.628_56.peg

97. ibuprofen acyl glucuronide beta-glucuronidase (IBUPGLUC_GLCAASE)
   H2O + ibuprofen acyl glucuronide -> D-glucuronate + H+ + ibuprofen-S  (cytosol)
   Genes: 765069.3.628_56.peg

98. Indomethacin Glucuronide beta-glucuronidase (IMN_GLC_GLCAASE)
   H2O + Indomethacin Glucuronide -> D-glucuronate + H+ + Indomethacin  (cytosol)
   Genes: 765069.3.628_56.peg

99. Indanyl Glucuronide M1 beta-glucuronidase (INV_M1_GLCAASE)
   H2O + Indanyl Glucuronide M1 -> D-glucuronate + H+ + Indinavir  (cytosol)
   Genes: 765069.3.628_56.peg

100. Isosorbide 5-Mononitrate 2-Beta-D-Glucuronide beta-glucuronidase (ISOSORBIDE_5MN_GLC_GLCAASE)
   H2O + Isosorbide 5-Mononitrate 2-Beta-D-Glucuronide -> D-glucuronate + Isosorbide 5-Mononitrate  (cytosol)
   Genes: 765069.3.628_56.peg

101. Ketoprofen Glucuronide beta-glucuronidase (KPROFEN_GLC_GLCAASE)
   H2O + Ketoprofen Glucuronide -> D-glucuronate + H+ + Ketoprofen (2-(3-Benzoylphenyl)Propionic Acid)  (cytosol)
   Genes: 765069.3.628_56.peg

102. Losartan-N1-glucuronide beta-glucuronidase (LSTN1GLUC_GLCAASE)
   H2O + Losartan-N1-glucuronide -> D-glucuronate + H+ + Losartan  (cytosol)
   Genes: 765069.3.628_56.peg

103. Losartan-M4 (glucuronide derivative) beta-glucuronidase (LSTNM4_GLCAASE)
   H2O + Losartan-M4 (glucuronide derivative) -> D-glucuronate + H+ + Losartan-E3174/ losartan-M6  (cytosol)
   Genes: 765069.3.628_56.peg

104. Losartan-N2-glucuronide / Losartan-M7 beta-glucuronidase (LSTNM7_GLCAASE)
   H2O + Losartan-N2-glucuronide / Losartan-M7 -> D-glucuronate + H+ + Losartan  (cytosol)
   Genes: 765069.3.628_56.peg

105. Midazolam-glucuronide beta-glucuronidase (MDZGLC_GLCAASE)
   H2O + Midazolam-Glucuronide -> D-glucuronate + H+ + Midazolam  (cytosol)
   Genes: 765069.3.628_56.peg

106. Midazolam Glucuronide beta-glucuronidase (MDZ_GLC_GLCAASE)
   H2O + Midazolam Glucuronide -> D-glucuronate + Midazolam  (cytosol)
   Genes: 765069.3.628_56.peg

107. Misonidazole Glucuronide beta-glucuronidase (MISO_GLC_GLCAASE)
   H2O + Misonidazole Glucuronide -> D-glucuronate + Misonidazole  (cytosol)
   Genes: 765069.3.628_56.peg

108. Morphine 3-Glucuronide beta-glucuronidase (MRPHN_3GLC_GLCAASE)
   H2O + Morphine 3-Glucuronide -> D-glucuronate + H+ + Morphine  (cytosol)
   Genes: 765069.3.628_56.peg

109. Morphine 6-Glucuronide beta-glucuronidase (MRPHN_6GLC_GLCAASE)
   H2O + Morphine 6-Glucuronide -> D-glucuronate + H+ + Morphine  (cytosol)
   Genes: 765069.3.628_56.peg

110. Metronidazole Beta-D-Glucuronide beta-glucuronidase (MTZ_GLC_GLCAASE)
   H2O + Metronidazole Beta-D-Glucuronide -> D-glucuronate + Metronidazole  (cytosol)
   Genes: 765069.3.628_56.peg

111. Nisoldipine (M5) Glucuronide beta-glucuronidase (NSLDP_M5_GLC_GLCAASE)
   H2O + Nisoldipine (M5) Glucuronide -> D-glucuronate + H+ + Nisoldipine (M5)  (cytosol)
   Genes: 765069.3.628_56.peg

112. Norverapamil Glucuronide beta-glucuronidase (NVERP_GLC_GLCAASE)
   H2O + H+ + Norverapamil Glucuronide -> D-glucuronate + Norverapamil  (cytosol)
   Genes: 765069.3.628_56.peg

113. N-Hydroxylated Phenacetin Glucuronide beta-glucuronidase (N_OH_PHTN_GLC_GLCAASE)
   N-Hydroxylated Phenacetin Glucuronide + H2O -> N-Hydroxylated Phenacetin + D-glucuronate  (cytosol)
   Genes: 765069.3.628_56.peg

114. O-Desmethylepigalantamine Glucuronide beta-glucuronidase (ODSM_EGLTMN_GLC_GLCAASE)
   H2O + O-Desmethylepigalantamine Glucuronide -> D-glucuronate + O-Desmethylepigalantamine  (cytosol)
   Genes: 765069.3.628_56.peg

115. O-Desmethylgalantamine Glucuronide beta-glucuronidase (ODSM_GLTMN_GLC_GLCAASE)
   H2O + O-Desmethylgalantamine Glucuronide -> D-glucuronate + O-Desmethylgalantamine  (cytosol)
   Genes: 765069.3.628_56.peg

116. Etravarine Monohydroxylated Glucuronide (M7) beta-glucuronidase (OH_ETR_GLC_GLCAASE)
   H2O + Etravarine Monohydroxylated Glucuronide (M7) -> D-glucuronate + H+ + Etravarine Monohydroxylated (M1, M2, M3)  (cytosol)
   Genes: 765069.3.628_56.peg

117. Phenobarbital O-Glucuronide beta-glucuronidase (OH_PBL_GLC_GLCAASE)
   H2O + Phenobarbital O-Glucuronide -> D-glucuronate + P-Hydroxyphenobarbital  (cytosol)
   Genes: 765069.3.628_56.peg

118. 3-(3-Hydroxyphenyl)Propionate Glucuronide beta-glucuronidase (PHPPA_GLC_GLCAASE)
   H2O + 3-(3-Hydroxyphenyl)Propionate Glucuronide -> D-glucuronate + p-hydroxyphenylpropionic acid  (cytosol)
   Genes: 765069.3.628_56.peg

119. Phenacetin Glucuronide beta-glucuronidase (PHTN_GLC_GLCAASE)
   H2O + Phenacetin Glucuronide -> N-Hydroxylated Phenacetin + D-glucuronate  (cytosol)
   Genes: 765069.3.628_56.peg

120. Probenecid Acyl Beta-D-Glucuronide beta-glucuronidase (PROB_GLC_GLCAASE)
   H2O + Probenecid Acyl Beta-D-Glucuronide -> D-glucuronate + H+ + Probenecid  (cytosol)
   Genes: 765069.3.628_56.peg

121. Prontosil Glucuronide beta-glucuronidase (PRONT_GLC_GLCAASE)
   H2O + Prontosil Glucuronide -> D-glucuronate + Prontosil  (cytosol)
   Genes: 765069.3.628_56.peg

122. Propranolol Glucuronide beta-glucuronidase (PROPL_GLC_GLCAASE)
   H2O + Propranolol Glucuronide -> D-glucuronate + Propranolol  (cytosol)
   Genes: 765069.3.628_56.peg

123. Paroxetine Mii Glucuronide beta-glucuronidase (PRX_MII_GLC_GLCAASE)
   H2O + Paroxetine Mii Glucuronide -> D-glucuronate + H+ + Paroxetine Mii  (cytosol)
   Genes: 765069.3.628_56.peg

124. Paroxetine Mi Glucuronide beta-glucuronidase (PRX_MI_GLC_GLCAASE)
   H2O + Paroxetine Mi Glucuronide -> D-glucuronate + H+ + Paroxetine Mi  (cytosol)
   Genes: 765069.3.628_56.peg

125. pitavastatin-glucuronide beta-glucuronidase (PTVSTGLUC_GLCAASE)
   2 H2O + pitavastatin-glucuronide -> 2 D-glucuronate + 2 H+ + pitavastatin  (cytosol)
   Genes: 765069.3.628_56.peg

126. pravastatin glucuronide beta-glucuronidase (PVSGLUC_GLCAASE)
   H2O + pravastatin glucuronide -> D-glucuronate + pravastatin  (cytosol)
   Genes: 765069.3.628_56.peg

127. Lactam N-Glucuronide Of R406 beta-glucuronidase (R406_GLC_GLCAASE)
   H2O + Lactam N-Glucuronide Of R406 -> D-glucuronate + H+ + R406  (cytosol)
   Genes: 765069.3.628_56.peg

128. Glucuronide R529 beta-glucuronidase (R529_GLC_GLCAASE)
   H2O + Glucuronide R529 -> D-glucuronate + H+ + R529  (cytosol)
   Genes: 765069.3.628_56.peg

129. Regorafenib-glucuronide beta-glucuronidase (REGFNB_GLC_GLCAASE)
   H2O + regorafenib-N-ß-glucuronide -> D-glucuronate + H+ + Regorafenib  (cytosol)
   Genes: 765069.3.628_56.peg

130. Repaglinide Acyl-Beta-D-Glucuronide beta-glucuronidase (REP_GLC_GLCAASE)
   H2O + Repaglinide Acyl-Beta-D-Glucuronide -> D-glucuronate + H+ + Repaglinide  (cytosol)
   Genes: 765069.3.628_56.peg

131. SKF 104557 Carbamyl Glucuronide beta-glucuronidase (RPN_104557_CB_GLC_GLCAASE)
   H2O + SKF 104557 Carbamyl Glucuronide -> CO2 + D-glucuronate + H+ + SKF 104557 (N-Despropyl Ropinirole)  (cytosol)
   Genes: 765069.3.628_56.peg

132. SKF 96990 Glucuronide beta-glucuronidase (RPN_96990_GLC_GLCAASE)
   H2O + SKF 96990 Glucuronide -> D-glucuronate + SKF 96990  (cytosol)
   Genes: 765069.3.628_56.peg

133. SKF 89124 Glucuronide beta-glucuronidase (RPN_OH_GLC_GLCAASE)
   H2O + SKF 89124 Glucuronide -> D-glucuronate + Hydroxy Ropinirole  (cytosol)
   Genes: 765069.3.628_56.peg

134. rosuvastatin-glucuronide beta-glucuronidase (RSVGLUC_GLCAASE)
   2 H2O + rosuvastatin-glucuronide -> 2 D-glucuronate + 2 H+ + rosuvastatin  (cytosol)
   Genes: 765069.3.628_56.peg

135. R-6-Hydroxywarfarin Glucuronate beta-glucuronidase (R_6OH_WARF_GLC_GLCAASE)
   R-6-Hydroxywarfarin Glucuronate + H2O -> R-6-Hydroxywarfarin + D-glucuronate + 2 H+  (cytosol)
   Genes: 765069.3.628_56.peg

136. R-7-Hydroxy Warfarin Glucuronate beta-glucuronidase (R_7OH_WARF_GLC_GLCAASE)
   R-7-Hydroxy Warfarin Glucuronate + H2O -> R-7-Hydroxywarfarin + D-glucuronate + 2 H+  (cytosol)
   Genes: 765069.3.628_56.peg

137. R-8-Hydroxywarfarin Glucuronate beta-glucuronidase (R_8OH_WARF_GLC_GLCAASE)
   R-8-Hydroxywarfarin Glucuronate + H2O -> R-8-Hydroxywarfarin + D-glucuronate + 2 H+  (cytosol)
   Genes: 765069.3.628_56.peg

138. SCH 488128 beta-glucuronidase (SCH_488128_GLCAASE)
   H2O + SCH 488128 -> Ezetimibe + D-glucuronate  (cytosol)
   Genes: 765069.3.628_56.peg

139. SCH 57871 Glucuronide beta-glucuronidase (SCH_57871_GLC_GLCAASE)
   H2O + SCH 57871 Glucuronide -> D-glucuronate + SCH 57871  (cytosol)
   Genes: 765069.3.628_56.peg

140. Nw 1689 Acyl Glucuronide beta-glucuronidase (SFND_1689_GLC_GLCAASE)
   H2O + Nw 1689 Acyl Glucuronide -> D-glucuronate + H+ + Nw 1689 (N-Dealkylated Safinamide)  (cytosol)
   Genes: 765069.3.628_56.peg

141. Sulfathiazole Glucuronide beta-glucuronidase (SFTZ_GLC_GLCAASE)
   H2O + Sulfathiazole Glucuronide -> D-glucuronate + Sulfathiazole  (cytosol)
   Genes: 765069.3.628_56.peg

142. simvastatin-acyl-glucuronide beta-glucuronidase (SIMVGLUC_GLCAASE)
   H2O + simvastatin-acyl-glucuronide -> D-glucuronate + H+ + simvastatin dihydroxy acid form  (cytosol)
   Genes: 765069.3.628_56.peg

143. 2-Sulfamoylacetylphenol Glucuronide beta-glucuronidase (SMAP_GLC_GLCAASE)
   H2O + 2-Sulfamoylacetylphenol Glucuronide -> D-glucuronate + H+ + 2-Sulfamoylacetylphenol  (cytosol)
   Genes: 765069.3.628_56.peg

144. SN38 glucuronide beta-glucuronidase (SN38G_GLCAASE)
   H2O + SN38 glucuronide -> D-glucuronate + H+ + SN-38  (cytosol)
   Genes: 765069.3.628_56.peg

145. Sulfinpyrazone Glucuronide beta-glucuronidase (SPZ_GLC_GLCAASE)
   H2O + Sulfinpyrazone Glucuronide -> D-glucuronate + Sulfinpyrazone  (cytosol)
   Genes: 765069.3.628_56.peg

146. Sulfinpyrazone Sulfone Glucuronide beta-glucuronidase (SPZ_SFN_GLC_GLCAASE)
   H2O + Sulfinpyrazone Sulfone Glucuronide -> D-glucuronate + Sulfinpyrazone Sulfone  (cytosol)
   Genes: 765069.3.628_56.peg

147. Sitagliptin M3 (Ether Glucuronide Conjugate Of A Hydroxylated Derivative) beta-glucuronidase (STG_M3_GLCAASE)
   H2O + Sitagliptin M3 (Ether Glucuronide Conjugate Of A Hydroxylated Derivative) -> D-glucuronate + Sitagliptin  (cytosol)
   Genes: 765069.3.628_56.peg

148. Sitagliptin M4 (N-Carbomyl Glucuronide Conjugate) beta-glucuronidase (STG_M4_GLCAASE)
   H2O + H+ + Sitagliptin M4 (N-Carbomyl Glucuronide Conjugate) -> CO2 + D-glucuronate + Sitagliptin  (cytosol)
   Genes: 765069.3.628_56.peg

149. S-4-Hydroxywarfarin Glucuronate beta-glucuronidase (S_4OH_WARF_GLC_GLCAASE)
   S-4-Hydroxywarfarin Glucuronate + H2O -> S-4-Hydroxywarfarin + D-glucuronate + 2 H+  (cytosol)
   Genes: 765069.3.628_56.peg

150. S-6-Hydroxywarfarin Glucuronate beta-glucuronidase (S_6OH_WARF_GLC_GLCAASE)
   S-6-Hydroxywarfarin Glucuronate + H2O -> S-6-Hydroxywarfarin + D-glucuronate + 2 H+  (cytosol)
   Genes: 765069.3.628_56.peg

151. N-(2-Methyl-3-Chlorophenyl)-Anthranilic Acid beta-glucuronidase (TAT_GLCAASE)
   H2O + N-(2-Methyl-3-Chlorophenyl)-Anthranilic Acid -> D-glucuronate + H+ + Tolfenamic Acid  (cytosol)
   Genes: 765069.3.628_56.peg

152. Troglitazone Glucuronide beta-glucuronidase (TGZ_GLC_GLCAASE)
   H2O + Troglitazone Glucuronide -> D-glucuronate + Troglitazone  (cytosol)
   Genes: 765069.3.628_56.peg

153. N-(2-Hydroxymethyl-3-Chlorophenyl)-Anthranilic Acid beta-glucuronidase (TLF_A_M1_GLCAASE)
   H2O + N-(2-Hydroxymethyl-3-Chlorophenyl)-Anthranilic Acid -> D-glucuronate + H+ + Tolfenamic Acid 2  (cytosol)
   Genes: 765069.3.628_56.peg

154. N-(2-Hydroxymethyl-3-Chloro-4-Hydroxyphenyl)-Anthranilic Acid beta-glucuronidase (TLF_A_M2_GLCAASE)
   H2O + N-(2-Hydroxymethyl-3-Chloro-4-Hydroxyphenyl)-Anthranilic Acid -> D-glucuronate + H+ + Tolfenamic Acid 2A  (cytosol)
   Genes: 765069.3.628_56.peg

155. N-(2-Formyl-3-Chlorophenyl) Anthranilic Acid beta-glucuronidase (TLF_A_M3_GLCAASE)
   H2O + N-(2-Formyl-3-Chlorophenyl) Anthranilic Acid -> D-glucuronate + H+ + Tolfenamic Acid 3  (cytosol)
   Genes: 765069.3.628_56.peg

156. Tolfenamic Acid M4A beta-glucuronidase (TLF_A_M4A_GLCAASE)
   H2O + Tolfenamic Acid M4A -> D-glucuronate + H+ + Tolfenamic Acid 1A  (cytosol)
   Genes: 765069.3.628_56.peg

157. N-(2-Methyl-3- Chloro-4-Hydroxyphenyl)-Anthranilic Acid beta-glucuronidase (TLF_A_M4_GLCAASE)
   H2O + N-(2-Methyl-3- Chloro-4-Hydroxyphenyl)-Anthranilic Acid -> D-glucuronate + H+ + Tolfenamic Acid 1A  (cytosol)
   Genes: 765069.3.628_56.peg

158. Tolfenamic Acid M5A beta-glucuronidase (TLF_A_M5A_GLCAASE)
   H2O + Tolfenamic Acid M5A -> D-glucuronate + Tolfenamic Acid 1B  (cytosol)
   Genes: 765069.3.628_56.peg

159. Tolfenamic Acid M5B beta-glucuronidase (TLF_A_M5B_GLCAASE)
   H2O + Tolfenamic Acid M5B -> D-glucuronate + N-(2-Methyl-3-Chloro-5-Hydroxyphenyl)-Anthranilic Acid  (cytosol)
   Genes: 765069.3.628_56.peg

160. N-(2-Methyl-3-Chloro-5-Hydroxyphenyl)-Anthranilic Acid beta-glucuronidase (TLF_A_M5_GLCAASE)
   H2O + N-(2-Methyl-3-Chloro-5-Hydroxyphenyl)-Anthranilic Acid -> D-glucuronate + H+ + Tolfenamic Acid 1B  (cytosol)
   Genes: 765069.3.628_56.peg

161. N-(2-Carboxy-3-Chlorophenyl)-Anthranilic Acid beta-glucuronidase (TLF_A_M6_GLCAASE)
   H2O + N-(2-Carboxy-3-Chlorophenyl)-Anthranilic Acid -> D-glucuronate + H+ + Tolfenamic Acid 4  (cytosol)
   Genes: 765069.3.628_56.peg

162. N-(2-Methyl-3-Chloro-4-Metoxyphenyl)-Anthranilic Acid beta-glucuronidase (TLF_A_M9_GLCAASE)
   H2O + N-(2-Methyl-3-Chloro-4-Metoxyphenyl)-Anthranilic Acid -> D-glucuronate + H+ + Tolfenamic Acid 1X  (cytosol)
   Genes: 765069.3.628_56.peg

163. Telmisartan Glucuronide beta-glucuronidase (TLMS_GLC_GLCAASE)
   H2O + Telmisartan Glucuronide -> D-glucuronate + H+ + Telmisartan  (cytosol)
   Genes: 765069.3.628_56.peg

164. Tolcapone N-Acetyl Amino Glucuronide beta-glucuronidase (TOLCP_AC_GLC_GLCAASE)
   H2O + Tolcapone N-Acetyl Amino Glucuronide -> D-glucuronate + Tolcapone N-Acetyl Amino Metabolite  (cytosol)
   Genes: 765069.3.628_56.peg

165. Tolcapone Amine Glucuronide beta-glucuronidase (TOLCP_AM_GLC_GLCAASE)
   H2O + Tolcapone Amine Glucuronide -> D-glucuronate + Tolcapone Amine Derivative  (cytosol)
   Genes: 765069.3.628_56.peg

166. Tolcapone 3-Beta-D-Glucuronide beta-glucuronidase (TOLCP_GLC_GLCAASE)
   H2O + Tolcapone 3-Beta-D-Glucuronide -> D-glucuronate + Tolcapone  (cytosol)
   Genes: 765069.3.628_56.peg

167. Tempol 1-O-Glucuronide And 4-O-Glucoside beta-glucuronidase (TPNO_1GLC_4G_GLCAASE)
   H2O + Tempol 1-O-Glucuronide And 4-O-Glucoside -> D-glucuronate + H+ + Tempol 4-O-Glucoside  (cytosol)
   Genes: 765069.3.628_56.peg

168. Tempol 4-O-Glucuronide beta-glucuronidase (TPNO_4GLC_GLCAASE)
   H2O + Tempol 4-O-Glucuronide -> D-glucuronate + H+ + Tempol Hydroxylamine  (cytosol)
   Genes: 765069.3.628_56.peg

169. thiomethyl-sulphoxide-acetaminophen-glucuronide beta-glucuronidase (TSACMGLUC_GLCAASE)
   H2O + thiomethyl-sulphoxide-acetaminophen-glucuronide -> D-glucuronate + thiomethyl-sulphoxide-conjugate-acetaminophen  (cytosol)
   Genes: 765069.3.628_56.peg

170. Eltrombopag M3 (Glucuronide Conjugate) beta-glucuronidase (ELTR_M3_GLCAASE)
   2 S-Adenosyl-L-homocysteine + Eltrombopag M3 (Glucuronide Conjugate) + 4 H+ + 2 NADH -> 2 S-Adenosyl-L-methionine + D-glucuronate + 2 NAD+ + Sb-611855 (Intermediate Of M3)  (cytosol)
   Genes: 765069.3.628_56.peg

171. glucuronide-conjugate of 3-methoxy-acetaminophen beta-glucuronidase (GLC3MEACP_GLCAASE)
   S-Adenosyl-L-methionine + glucuronide-conjugate of 3-methoxy-acetaminophen + H2O -> 3-methoxy-acetaminophen + S-Adenosyl-L-homocysteine + D-glucuronate + H+  (cytosol)
   Genes: 765069.3.628_56.peg